Pathway: Nicotinate and nicotinamide metabolism - Campylobacter jejuni subsp. jejuni 00-2538
KEGG pathway cjeu00760
Organism: Campylobacter jejuni subsp. jejuni 00-2538 (Prokaryotes > Bacteria > Campylobacterota > Campylobacter)
The steps and any description are KEGG's general ones. This genome's genes are matched to them by orthology.
Class: Metabolism > Metabolism of cofactors and vitamins

Reactions:
- Nicotinate D-ribonucleotide <=> Deamino-NAD+. ATP + Nicotinate D-ribonucleotide <=> Diphosphate + Deamino-NAD+ (R03005, EC 2.7.7.18). Catalysed by nicotinate-nucleotide adenylyltransferase: N565_01441.
- Deamino-NAD+ => NAD+. ATP + Deamino-NAD+ + Ammonia <=> AMP + Diphosphate + NAD+ (R00189, EC 6.3.1.5). Catalysed by NAD+ synthase: N565_00833.
- Nicotinate D-ribonucleotide <=> Nicotinate. Nicotinate D-ribonucleotide + Diphosphate + ADP + Orthophosphate <=> Nicotinate + 5-Phospho-alpha-D-ribose 1-diphosphate + ATP + H2O + H+ (R01724, EC 6.3.4.21). Catalysed by nicotinate phosphoribosyltransferase: N565_00211.
- Nicotinate D-ribonucleotide => Nicotinate D-ribonucleoside. Nicotinate D-ribonucleotide + H2O <=> Nicotinate D-ribonucleoside + Orthophosphate (R03346, EC 3.1.3.5). Catalysed by 5'/3'-nucleotidase: N565_00273.
- Nicotinamide D-ribonucleotide <=> NAD+. ATP + Nicotinamide D-ribonucleotide <=> Diphosphate + NAD+ (R00137, EC 2.7.7.18). Catalysed by nicotinate-nucleotide adenylyltransferase: N565_01441.
- NAD+ => NADP+. ATP + NAD+ <=> ADP + NADP+ (R00104, EC 2.7.1.23). Catalysed by NAD+ kinase: pnk (N565_00675).
- NAD+ => Nicotinamide. NAD+ + Histone N6-acetyl-L-lysine + H2O <=> Nicotinamide + Histone-L-lysine + O-Acetyl-ADP-ribose + H+ (R10633, EC 2.3.1.286). Catalysed by NAD-dependent protein deacetylase/lipoamidase: N565_01063.
- NAD+ => Nicotinamide. NAD+ + Protein N6-acetyl-L-lysine + H2O <=> Nicotinamide + Protein lysine + O-Acetyl-ADP-ribose + H+ (R10634, EC 2.3.1.286). Catalysed by NAD-dependent protein deacetylase/lipoamidase: N565_01063.
- Nicotinamide D-ribonucleotide => Nicotinate D-ribonucleotide. Nicotinamide D-ribonucleotide + H2O <=> Nicotinate D-ribonucleotide + Ammonia (R02322, EC 3.5.1.42). Catalysed by nicotinamide-nucleotide amidase: N565_01074.
- Nicotinamide D-ribonucleotide => Nicotinamide-beta-riboside. Nicotinamide D-ribonucleotide + H2O <=> Nicotinamide-beta-riboside + Orthophosphate (R02323, EC 3.1.3.5). Catalysed by 5'/3'-nucleotidase: N565_00273.
